AGORA2 Escherichia coli O26 H11 str CFSAN001629: Galactose metabolism
Organism: Escherichia coli O26 H11 str CFSAN001629
10 reactions and 10 genes.

1. galactonate dehydratase (GALCTND), EC 4.2.1.6
   D-Galactonate => 2-Dehydro-3-deoxy-D-galactonate + Water  (cytosol)
   Genes: CFSAN001629_RS06625

2. 2-dehydro-3-deoxygalactonokinase (DDGALK), EC 2.7.1.58
   2-Dehydro-3-deoxy-D-galactonate + ATP => 2-Dehydro-3-deoxy-D-galactonate 6-phosphate + ADP + proton  (cytosol)
   Genes: CFSAN001629_RS06635

3. 2-dehydro-3-deoxy-6-phosphogalactonate aldolase (DDPGALA), EC 4.1.2.21
   2-Dehydro-3-deoxy-D-galactonate 6-phosphate <=> Glyceraldehyde 3-phosphate + Pyruvate  (cytosol)
   Genes: CFSAN001629_RS06630

4. Tagatose-bisphosphate aldolase (TGBPA), EC 4.1.2.40
   D-Tagatose 1,6-biphosphate <=> Dihydroxyacetone phosphate + Glyceraldehyde 3-phosphate  (cytosol)
   Genes: CFSAN001629_RS22955

5. b-galactosidase (LACZ), EC 3.2.1.23
   Water + Lactose => D-Galactose + D-glucose  (cytosol)
   Genes: CFSAN001629_RS05285

6. Galactokinase (GALK), EC 2.7.1.6
   ATP + D-Galactose => ADP + D-galactopyranose 1-phosphate + proton  (cytosol)
   Genes: CFSAN001629_RS11070

7. Galactose-1-Phosphate Uridylyltransferase (GALT), EC 2.7.7.10, 2.7.7.64
   D-galactopyranose 1-phosphate + proton + UTP <=> Diphosphate + UDP-D-galactose(2-)  (cytosol)
   Genes: CFSAN001629_RS11065

8. UDPglucose 4-Epimerase (UDPG4E), EC 5.1.3.2
   UDPglucose <=> UDP-D-galactose(2-)  (cytosol)
   Genes: CFSAN001629_RS11060

9. UDPglucose-Hexose-1-Phosphate Uridylyltransferase (UGLT), EC 2.7.7.12
   D-galactopyranose 1-phosphate + UDPglucose <=> D-Glucose 1-phosphate + UDP-D-galactose(2-)  (cytosol)

10. UTP-Glucose-1-Phosphate Uridylyltransferase (GALU), EC 2.7.7.9
   D-Glucose 1-phosphate + proton + UTP <=> Diphosphate + UDPglucose  (cytosol)
   Genes: CFSAN001629_RS05070 or CFSAN001629_RS07595